AGORA2 Staphylococcus aureus M0391: Peptide metabolism
Organism: Staphylococcus aureus M0391
18 reactions and 3 genes.

1. Hydrolysis of L-alanyl-L-aspartate (ALAASP1c), EC 3.4.11.23
   L-alanyl-L-aspartate + H2O <-> L-alanine + L-aspartate  (cytosol)
   Genes: SYW_RS16290 or SYW_RS11110 or SYW_RS14380
   MetaNetX MNXR63966

2. Hydrolysis of L-alanyl-L-glutamine (ALAGLN1c), EC 3.4.11.23
   L-alanyl-L-glutamine + H2O <-> L-alanine + L-glutamine  (cytosol)
   Genes: SYW_RS16290 or SYW_RS11110 or SYW_RS14380
   MetaNetX MNXR63967

3. Hydrolysis of L-alanyl-L-glutamate (ALAGLU1c), EC 3.4.11.23
   L-alanyl-L-glutamate + H2O <-> L-alanine + L-glutamate  (cytosol)
   Genes: SYW_RS16290 or SYW_RS11110 or SYW_RS14380
   MetaNetX MNXR46338

4. Hydrolysis of L-alanylglycine (ALAGLY1c), EC 3.4.11.23
   L-alanylglycine + H2O <-> L-alanine + Glycine  (cytosol)
   Genes: SYW_RS16290 or SYW_RS11110 or SYW_RS14380
   MetaNetX MNXR63968

5. Hydrolysis of L-alanyl-L-histidine (ALAHIS1c), EC 3.4.11.23
   L-alanyl-L-histidine + H2O <-> L-alanine + L-histidine  (cytosol)
   Genes: SYW_RS16290 or SYW_RS11110 or SYW_RS14380
   MetaNetX MNXR63969

6. Hydrolysis of L-alanyl-L-leucine (ALALEU1c), EC 3.4.11.23
   L-alanyl-L-leucine + H2O <-> L-alanine + L-leucine  (cytosol)
   Genes: SYW_RS16290 or SYW_RS11110 or SYW_RS14380
   MetaNetX MNXR14387

7. Hydrolysis of L-alanyl-L-threonine (ALATHR1c), EC 3.4.11.23
   L-alanyl-L-threonine + H2O <-> L-alanine + L-threonine  (cytosol)
   Genes: SYW_RS16290 or SYW_RS11110 or SYW_RS14380
   MetaNetX MNXR80879

8. Hydrolysis of L-methionyl-L-alanine (METALA1c), EC 3.4.11.23
   H2O + L-methionyl-L-alanine <-> L-alanine + L-methionine  (cytosol)
   Genes: SYW_RS16290 or SYW_RS11110 or SYW_RS14380
   MetaNetX MNXR80876

9. Hydrolysis of Glycyl-L-methionine (GLYMET1c), EC 3.4.11.23
   Glycyl-L-methionine + H2O <-> Glycine + L-methionine  (cytosol)
   Genes: SYW_RS16290 or SYW_RS11110 or SYW_RS14380
   MetaNetX MNXR63965

10. Hydrolysis of Glycyl-L-asparagine (GLYASN1c), EC 3.4.11.23
   Glycyl-L-asparagine + H2O <-> L-asparagine + Glycine  (cytosol)
   Genes: SYW_RS16290 or SYW_RS11110 or SYW_RS14380
   MetaNetX MNXR63971

11. Hydrolysis of Glycyl-L-aspartate (GLYASP1c), EC 3.4.11.23
   Glycyl-L-aspartate + H2O <-> L-aspartate + Glycine  (cytosol)
   Genes: SYW_RS16290 or SYW_RS11110 or SYW_RS14380
   MetaNetX MNXR63975

12. Hydrolysis of Glycyl-L-glutamine (GLYGLN1c), EC 3.4.11.23
   Glycyl-L-glutamine + H2O <-> L-glutamine + Glycine  (cytosol)
   Genes: SYW_RS16290 or SYW_RS11110 or SYW_RS14380
   MetaNetX MNXR63972

13. Hydrolysis of Glycyl-L-glutamate (GLYGLU1c), EC 3.4.11.23
   Glycyl-L-glutamate + H2O <-> L-glutamate + Glycine  (cytosol)
   Genes: SYW_RS16290 or SYW_RS11110 or SYW_RS14380
   MetaNetX MNXR63973

14. Hydrolysis of Glycylleucine (GLYLEUHYDROc), EC 3.4.11.2
   Glycylleucine + H2O <-> Glycine + L-leucine  (cytosol)
   Genes: SYW_RS16290 or SYW_RS11110 or SYW_RS14380
   MetaNetX MNXR100349

15. Hydrolysis of Glycylphenylalanine (GLYPHEHYc), EC 3.4.11.2
   Glycylphenylalanine + H2O <-> Glycine + L-phenylalanine  (cytosol)
   Genes: SYW_RS16290 or SYW_RS11110 or SYW_RS14380
   MetaNetX MNXR100357

16. Hydrolysis of Prolylglycine (GLYPROPRO1c), EC 3.4.13.18
   Glycylproline + H2O <-> Glycine + L-proline  (cytosol)
   Genes: SYW_RS16290 or SYW_RS11110 or SYW_RS14380
   MetaNetX MNXR100360

17. Hydrolysis of Glycyl-L-tyrosine (GLYTYR1c), EC 3.4.11.23
   Glycyl-L-tyrosine + H2O <-> Glycine + L-tyrosine  (cytosol)
   Genes: SYW_RS16290 or SYW_RS11110 or SYW_RS14380
   MetaNetX MNXR29607

18. Gly-Cys aminopeptidase (AMPTASEGC)
   Gly-Cys + H2O -> L-cysteine + Glycine  (cytosol)
   Genes: SYW_RS16290 or SYW_RS11110 or SYW_RS14380
   MetaNetX MNXR29604